Fatty acid biosynthesis (odd-chain) in Homo sapiens
Subsystem of model_modified (SysBioChalmers/EnzymeConstrained_humanModels), a genome-scale metabolic model of Homo sapiens. It holds 29 reactions and 1 gene.

1. HMR_2227, EC 2.3.1.85
   [ACP] + propanoyl-CoA → CoA + propanoyl-[ACP]  (cytosol)
   Genes: FASN

2. HMR_2228, EC 2.3.1.85
   H+ + malonyl-[ACP] + propanoyl-[ACP] → [ACP] + 3-oxopentanoyl-[ACP] + CO2  (cytosol)
   Genes: FASN

3. HMR_2229, EC 2.3.1.85
   3-oxopentanoyl-[ACP] + H+ + NADPH → 3-hydroxypentanoyl-[ACP] + NADP+  (cytosol)
   Genes: FASN

4. HMR_2230, EC 2.3.1.85
   3-hydroxypentanoyl-[ACP] → (2E)-pentenoyl-[ACP] + H2O  (cytosol)
   Genes: FASN

5. HMR_2231, EC 2.3.1.85
   (2E)-pentenoyl-[ACP] + H+ + NADPH → NADP+ + pentanoyl-[ACP]  (cytosol)
   Genes: FASN

6. HMR_2232, EC 2.3.1.85
   H+ + malonyl-[ACP] + pentanoyl-[ACP] → [ACP] + 3-oxoheptanoyl-[ACP] + CO2  (cytosol)
   Genes: FASN

7. HMR_2233, EC 2.3.1.85
   3-oxoheptanoyl-[ACP] + H+ + NADPH → 3-hydroxyheptanoyl-[ACP] + NADP+  (cytosol)
   Genes: FASN

8. HMR_2234, EC 2.3.1.85
   3-hydroxyheptanoyl-[ACP] → (2E)-heptenoyl-[ACP] + H2O  (cytosol)
   Genes: FASN

9. HMR_2235, EC 2.3.1.85
   (2E)-heptenoyl-[ACP] + H+ + NADPH → heptanoyl-[ACP] + NADP+  (cytosol)
   Genes: FASN

10. HMR_2236, EC 2.3.1.85
   H+ + heptanoyl-[ACP] + malonyl-[ACP] → [ACP] + 3-oxononanoyl-[ACP] + CO2  (cytosol)
   Genes: FASN

11. HMR_2237, EC 2.3.1.85
   3-oxononanoyl-[ACP] + H+ + NADPH → 3-hydroxynonanoyl-[ACP] + NADP+  (cytosol)
   Genes: FASN

12. HMR_2238, EC 2.3.1.85
   3-hydroxynonanoyl-[ACP] → (2E)-nonenoyl-[ACP] + H2O  (cytosol)
   Genes: FASN

13. HMR_2239, EC 2.3.1.85
   (2E)-nonenoyl-[ACP] + H+ + NADPH → NADP+ + nonanoyl-[ACP]  (cytosol)
   Genes: FASN

14. HMR_2240, EC 2.3.1.85
   H+ + malonyl-[ACP] + nonanoyl-[ACP] → [ACP] + 3-oxoundecanoyl-[ACP] + CO2  (cytosol)
   Genes: FASN

15. HMR_2241, EC 2.3.1.85
   3-oxoundecanoyl-[ACP] + H+ + NADPH → 3-hydroxyundecanoyl-[ACP] + NADP+  (cytosol)
   Genes: FASN

16. HMR_2242, EC 2.3.1.85
   3-hydroxyundecanoyl-[ACP] → (2E)-undecenoyl-[ACP] + H2O  (cytosol)
   Genes: FASN

17. HMR_2243, EC 2.3.1.85
   (2E)-undecenoyl-[ACP] + H+ + NADPH → NADP+ + undecanoyl-[ACP]  (cytosol)
   Genes: FASN

18. HMR_2244, EC 2.3.1.85
   H+ + malonyl-[ACP] + undecanoyl-[ACP] → [ACP] + 3-oxotridecanoyl-[ACP] + CO2  (cytosol)
   Genes: FASN

19. HMR_2245, EC 2.3.1.85
   3-oxotridecanoyl-[ACP] + H+ + NADPH → 3-hydroxytridecanoyl-[ACP] + NADP+  (cytosol)
   Genes: FASN

20. HMR_2246, EC 2.3.1.85
   3-hydroxytridecanoyl-[ACP] → (2E)-tridecenoyl-[ACP] + H2O  (cytosol)
   Genes: FASN

21. HMR_2247, EC 2.3.1.85
   (2E)-tridecenoyl-[ACP] + H+ + NADPH → NADP+ + tridecanoyl-[ACP]  (cytosol)
   Genes: FASN

22. HMR_2249, EC 2.3.1.85
   H+ + malonyl-[ACP] + tridecanoyl-[ACP] → [ACP] + 3-oxopentadecanoyl-[ACP] + CO2  (cytosol)
   Genes: FASN

23. HMR_2250, EC 2.3.1.85
   3-oxopentadecanoyl-[ACP] + H+ + NADPH → 3-hydroxypentadecanoyl-[ACP] + NADP+  (cytosol)
   Genes: FASN

24. HMR_2251, EC 2.3.1.85
   3-hydroxypentadecanoyl-[ACP] → (2E)-pentadecenoyl-[ACP] + H2O  (cytosol)
   Genes: FASN

25. HMR_2252, EC 2.3.1.85
   (2E)-pentadecenoyl-[ACP] + H+ + NADPH → NADP+ + pentadecanoyl-[ACP]  (cytosol)
   Genes: FASN

26. HMR_2254, EC 2.3.1.85
   H+ + malonyl-[ACP] + pentadecanoyl-[ACP] → [ACP] + 3-oxoheptadecanoyl-[ACP] + CO2  (cytosol)
   Genes: FASN

27. HMR_2255, EC 2.3.1.85
   3-oxoheptadecanoyl-[ACP] + H+ + NADPH → 3-hydroxyheptadecanoyl-[ACP] + NADP+  (cytosol)
   Genes: FASN

28. HMR_2256, EC 2.3.1.85
   3-hydroxyheptadecanoyl-[ACP] → (2E)-heptadecenoyl-[ACP] + H2O  (cytosol)
   Genes: FASN

29. HMR_2257, EC 2.3.1.85
   (2E)-heptadecenoyl-[ACP] + H+ + NADPH → heptadecanoyl-[ACP] + NADP+  (cytosol)
   Genes: FASN